One subsystem of LPlantarum (Anna-cell/mimeco), a genome-scale metabolic model of an organism or community that the file does not name: 3 reactions and 2 genes.

1. ATP:D-fructose 6-phosphotransferase, EC 2.7.1.4
   ATP + D-Fructose → H+ + ADP + D-fructose-6-phosphate  (cytosol)
   Genes: WP_003641780.1 or WP_089178271.1
   KEGG R00760; MetaNetX MNXR106668

2. ATP:D-fructose 6-phosphotransferase, EC 2.7.1.4
   ATP + D-Fructose → H+ + ADP + 6-O-phosphonato-beta-D-fructofuranose  (cytosol)
   Genes: WP_003641780.1 or WP_089178271.1

3. ATP:D-fructose 6-phosphotransferase, EC 2.7.1.4
   ATP + FRUCTOSE → H+ + ADP + 6-O-phosphonato-beta-D-fructofuranose  (cytosol)
   Genes: WP_003641780.1 or WP_089178271.1

Subsystem: sucrose degradation I (sucrose phosphotransferase)